Sulfur cycle - Thioalkalivibrio paradoxus
KEGG pathway tti01320
Organism: Thioalkalivibrio paradoxus (Prokaryotes > Bacteria > other Gammaproteobacteria > Thioalkalivibrio)
Projected from a reference pathway through KEGG orthologs, so not all of it need apply to this organism.
Class: Pathway map

## Dissimilatory sulfate reduction, sulfate => H2S (module M00596, complete in this genome)
1. Sulfate => Adenylyl sulfate. ATP + Sulfate <=> Diphosphate + Adenylyl sulfate (R00529, EC 2.7.7.4). Catalysed by bifunctional enzyme CysN/CysC: THITH_07335; sulfate adenylyltransferase: THITH_01400.
2. Adenylyl sulfate => Sulfite. AMP + Sulfite + FAD <=> Adenylyl sulfate + FADH2 (R08553, EC 1.8.99.2). Catalysed by adenylylsulfate reductase, subunit A: THITH_01415; adenylylsulfate reductase, subunit B: THITH_01410.
3. Sulfite => Protein-trisulfide. Protein-trisulfide + NAD+ + 3 H2O <=> Protein dithiol + Sulfite + NADH + H+ (R00861, EC 1.8.1.22). Catalysed by dissimilatory sulfite reductase alpha subunit: THITH_11980; dissimilatory sulfite reductase beta subunit: THITH_11985; dissimilatory sulfite reductase flavoprotein subunit: THITH_12020.
4. Protein-trisulfide => Hydrogen sulfide. Hydrogen sulfide + Protein dithiol + 2 p-Benzoquinone <=> Protein-trisulfide + 2 Hydroquinone (R13227, EC 1.8.5.10). Catalysed by [DsrC]-trisulfide reductase subunit M: THITH_12010; [DsrC]-trisulfide reductase subunit K: THITH_12015; [DsrC]-trisulfide reductase subunit J: THITH_12025; [DsrC]-trisulfide reductase subunit O: THITH_12030; [DsrC]-trisulfide reductase subunit P: THITH_12035.

## Further reactions
* Adenylyl sulfate => 3'-Phosphoadenylyl sulfate. ATP + Adenylyl sulfate <=> ADP + 3'-Phosphoadenylyl sulfate (R00509, EC 2.7.1.25). Catalysed by bifunctional enzyme CysN/CysC: THITH_07335.
* Thiosulfate => Sulfate. Thiosulfate + 5 H2O + 8 Ferricytochrome c <=> 2 Sulfate + 8 Ferrocytochrome c + 10 H+ (R10151). Catalysed by L-cysteine S-thiosulfotransferase: THITH_02700; L-cysteine S-thiosulfotransferase: THITH_02705; S-sulfosulfanyl-L-cysteine sulfohydrolase: THITH_03570; sulfur-oxidizing protein SoxY: THITH_00490; sulfur-oxidizing protein SoxZ: THITH_00485.
* Hydrogen sulfide => Sulfur. Hydrogen sulfide + 2 Ferricytochrome c <=> Sulfur + 2 Ferrocytochrome c + 2 H+ (R09499, EC 1.8.2.3). Catalysed by sulfide dehydrogenase [flavocytochrome c] flavoprotein chain: THITH_02355, THITH_08985, THITH_13285, THITH_16215, THITH_17420; cytochrome subunit of sulfide dehydrogenase: THITH_02360, THITH_08990, THITH_13280, THITH_16210, THITH_17415.
* Links Sulfur and Sulfite + Hydrogen sulfide. 4 Sulfur + 4 H2O + Oxygen <=> 2 Hydrogen sulfide + 2 Sulfite (R07365, EC 1.13.11.55). Catalysed by sulfur oxygenase/reductase: THITH_10960.

## Modules complete in this genome
* Sulfur oxidation, SOX system, thiosulfate => sulfate (M00595)
* Dissimilatory sulfate reduction, sulfate => H2S (M00596)
* Sulfide oxidation, sulfide => sulfur (M00985)
